dTDP-N-acetylviosamine biosynthesis in an organism or community that the file does not name
Subsystem of ec042 (PaulineGHG/aucomana), a genome-scale metabolic model of an organism or community that the file does not name. It holds 3 reactions and 4 genes.

- 2-oxoglutarate + dTDP-viosamine <-> L-glutamate + dTDP-4-dehydro-6-deoxy-α-D-glucopyranose in the cytosol. dTDP-4-amino-4,6-dideoxy-D-glucose:2-oxoglutarate aminotransferase, encoded by EC042_4168.
- dTTP + H+ + α-D-glucopyranose 1-phosphate -> dTDP-α-D-glucose + diphosphate in the cytosol. glucose-1-phosphate thymidylyltransferase, encoded by (EC042_4166) or (EC042_0396).
- dTDP-α-D-glucose -> H2O + dTDP-4-dehydro-6-deoxy-α-D-glucopyranose in the cytosol. dTDP-glucose 4,6-dehydratase, encoded by EC042_4165.

Genes: EC042_4168, EC042_4165, EC042_4166, EC042_0396